# RNA degradation - Helicobacter pylori oki898
KEGG pathway hpyj03018
Organism: Helicobacter pylori oki898 (Prokaryotes > Bacteria > Campylobacterota > Helicobacter)
The steps and any description are KEGG's general ones. This genome's genes are matched to them by orthology.
Only part of this genome's gene assignments is listed here.
Class: Genetic Information Processing > Folding, sorting and degradation

[Genes]
- HPOKI898_02495: polyphosphate kinase [K00937; EC 2.7.4.1]
- HPOKI898_06430: polynucleotide phosphorylase [K00962; EC 2.7.7.8]
- HPOKI898_03815: poly(A) polymerase [K00970; EC 2.7.7.19]
- eno (HPOKI898_01080): enolase [K01689; EC 4.2.1.11]
- dnaK (HPOKI898_00850): molecular chaperone DnaK [K04043]
- groEL (HPOKI898_00075): molecular chaperone GroEL [K04077; EC 5.6.1.7]
- HPOKI898_01540: DEAD\/DEAH box helicase [K05592; EC 5.6.2.7]
- HPOKI898_06635: ribonuclease R [K12573; EC 3.1.13.1]
